Cardiolipin Biosynthesis CL(i-13:0/i-15:0/a-21:0/i-19:0) (SMP0057946, PW058871)

Organism: Homo sapiens
Category: Disease

Summary
Cardiolipin (CL) is an important component of the inner mitochondrial membrane where it constitutes about 20% of the total lipid composition. It is essential for the optimal function of numerous enzymes that are involved in mitochondrial energy metabolism. (Wikipedia) Cardiolipin biosynthesis occurs mainly in the mitochondria, but there also exists an alternative synthesis route for CDP-diacylglycerol that takes place in the endoplasmic reticulum. This second route may supplement this pathway. All membrane-localized enzymes are coloured dark green in the image. First, dihydroxyacetone phosphate (or glycerone phosphate) from glycolysis is used by the cytosolic enzyme glycerol-3-phosphate dehydrogenase [NAD(+)] to synthesize sn-glycerol 3-phosphate. Second, the mitochondrial outer membrane enzyme glycerol-3-phosphate acyltransferase esterifies an acyl-group to the sn-1 position of sn-glycerol 3-phosphate to form 1-acyl-sn-glycerol 3-phosphate (lysophosphatidic acid or LPA). Third, the enzyme 1-acyl-sn-glycerol-3-phosphate acyltransferase converts LPA into phosphatidic acid (PA or 1,2-diacyl-sn-glycerol 3-phosphate) by esterifying an acyl-group to the sn-2 position of the glycerol backbone. PA is then transferred to the inner mitochondrial membrane to continue cardiolipin synthesis. Fourth, magnesium-dependent phosphatidate cytidylyltransferase catalyzes the conversion of PA into CDP-diacylglycerol. Fifth, CDP-diacylglycerol--glycerol-3-phosphate 3-phosphatidyltransferase synthesizes phosphatidylglycerophosphate (PGP). Sixth, phosphatidylglycerophosphatase and protein-tyrosine phosphatase dephosphorylates PGP to form phosphatidylglycerol (PG). Last, cardiolipin synthase catalyzes the synthesis of cardiolipin by transferring a phosphatidyl group from a second CDP-diacylglycerol to PG. It requires a divalent metal cation cofactor. Newly synthesized cardiolipins undergo remodeling, a process carried out by the enzyme tafazzin. A mutated tafazzin gene disrupts this post-synthetic remodeling and causes Barth syndrome (BTHS), an X-linked human disease (PMID: 16973164). BTHS patients seem to lack acyl specificity and consequently, many potential cardiolipin species can exist (PMID: 16226238).

Proteins
Phosphatidate cytidylyltransferase 2 (CDS2, O95674); Cardiolipin synthase (CRLS1, Q9UJA2); CDP-diacylglycerol--glycerol-3-phosphate 3-phosphatidyltransferase, mitochondrial (PGS1, Q32NB8); Glycerol-3-phosphate acyltransferase 1, mitochondrial (GPAM, Q9HCL2); Glycerol-3-phosphate dehydrogenase [NAD(+)], cytoplasmic (GPD1, P21695); Phosphatidylglycerophosphatase and protein-tyrosine phosphatase 1 (PTPMT1, Q8WUK0); 1-acyl-sn-glycerol-3-phosphate acyltransferase epsilon (AGPAT5, Q9NUQ2)

Metabolites
CDP-DG(a-21:0/i-19:0); CDP-DG(i-13:0/i-15:0); CL(i-13:0/i-15:0/a-21:0/i-19:0); Coenzyme A; Cytidine monophosphate; Cytidine triphosphate; Dihydroxyacetone phosphate; Glycerol 3-phosphate; Hydrogen Ion; Isopentadecanoyl-CoA; Isotridecanoyl-CoA; LPA(i-13:0/0:0); NAD; NADH; PA(i-13:0/i-15:0); PG(i-13:0/i-15:0); PGP(i-13:0/i-15:0); Phosphate; Pyrophosphate; Water

Reactions
1. NADH + Dihydroxyacetone phosphate + Hydrogen Ion => NAD + Glycerol 3-phosphate; catalysed by Glycerol-3-phosphate dehydrogenase [NAD(+)], cytoplasmic (GPD1)
2. Isotridecanoyl-CoA + Glycerol 3-phosphate => Coenzyme A + LPA(i-13:0/0:0); catalysed by Glycerol-3-phosphate acyltransferase 1, mitochondrial (GPAM)
3. LPA(i-13:0/0:0) + Isopentadecanoyl-CoA => Coenzyme A + PA(i-13:0/i-15:0); catalysed by 1-acyl-sn-glycerol-3-phosphate acyltransferase epsilon (AGPAT5)
4. PA(i-13:0/i-15:0) + Cytidine triphosphate => CDP-DG(i-13:0/i-15:0) + Pyrophosphate; catalysed by Phosphatidate cytidylyltransferase 2 (CDS2); EC 2.7.7.41
5. CDP-DG(i-13:0/i-15:0) + Glycerol 3-phosphate => Cytidine monophosphate + PGP(i-13:0/i-15:0); catalysed by CDP-diacylglycerol--glycerol-3-phosphate 3-phosphatidyltransferase, mitochondrial (PGS1); EC 2.7.8.5
6. Water + PGP(i-13:0/i-15:0) => PG(i-13:0/i-15:0) + Phosphate; catalysed by Phosphatidylglycerophosphatase and protein-tyrosine phosphatase 1 (PTPMT1)
7. PG(i-13:0/i-15:0) + CDP-DG(a-21:0/i-19:0) => Cytidine monophosphate + CL(i-13:0/i-15:0/a-21:0/i-19:0); catalysed by Cardiolipin synthase (CRLS1)

Linked pathways
Glycolysis via Dihydroxyacetone phosphate

References
PMID 16678169, PMID 21173190, PMID 22409430, PMID 18238778, PMID 16460752, PMID 24549054, PMID 7772607, PMID 14702039, PMID 17974005